One subsystem of YL27 (AGStecher/OMM12-Resource), a genome-scale metabolic model of an organism or community that the file does not name: 14 reactions and 2 genes.

1. ATP:2'-deoxy-5-hydroxymethylcytidine-5'-diphosphate phosphotransferase, EC 2.7.4.6
   ATP + 2'-Deoxy-5-hydroxymethylcytidine-5'-diphosphate <-> ADP + 2'-Deoxy-5-hydroxymethylcytidine-5'-triphosphate  (cytosol)
   KEGG R00139; MetaNetX MNXR106405

2. ATP:UDP phosphotransferase, EC 2.7.4.6
   ATP + UDP <-> ADP + UTP  (cytosol)
   KEGG R00156; MetaNetX MNXR101935

3. ATP:GDP phosphotransferase, EC 2.7.4.6
   ATP + GDP <-> ADP + GTP  (cytosol)
   KEGG R00330; MetaNetX MNXR96119

4. ATP:nucleoside-diphosphate phosphotransferase, EC 2.7.4.6
   ATP + NDP <-> ADP + NTP  (cytosol)
   KEGG R00331; MetaNetX MNXR106478

5. ATP:CDP phosphotransferase, EC 2.7.4.6
   ATP + CDP <-> ADP + CTP  (cytosol)
   KEGG R00570; MetaNetX MNXR101936

6. ATP:IDP phosphotransferase, EC 2.7.4.6
   ATP + IDP <-> ADP + ITP  (cytosol)
   KEGG R00722; MetaNetX MNXR101941

7. ATP:dAMP phosphotransferase, EC 2.7.4.3
   H+ + ATP + dAMP <-> ADP + dADP  (cytosol)
   Genes: QQR09048_1
   KEGG R01547; MetaNetX MNXR96117

8. ATP:dADP phosphotransferase, EC 2.7.4.6
   ATP + dADP <-> ADP + dATP  (cytosol)
   KEGG R01137; MetaNetX MNXR101940

9. ATP:(d)GMP phosphotransferase, EC 2.7.4.8
   H+ + ATP + dGMP <-> ADP + dGDP  (cytosol)
   Genes: QQR09080_1
   KEGG R02090; MetaNetX MNXR97320

10. ATP:dGDP phosphotransferase, EC 2.7.4.6
   ATP + dGDP <-> ADP + dGTP  (cytosol)
   KEGG R01857; MetaNetX MNXR96118

11. ATP:dTDP phosphotransferase, EC 2.7.4.6
   ATP + dTDP <-> ADP + TTP  (cytosol)
   KEGG R02093; MetaNetX MNXR101937

12. ATP:dCDP phosphotransferase, EC 2.7.4.6
   ATP + dCDP <-> ADP + dCTP  (cytosol)
   KEGG R02326; MetaNetX MNXR101939

13. ATP:dUDP phosphotransferase, EC 2.7.4.6
   ATP + dUDP <-> ADP + dUTP  (cytosol)
   KEGG R02331; MetaNetX MNXR101938

14. ATP:dIDP phosphotransferase, EC 2.7.4.6
   ATP + dIDP <-> ADP + dITP  (cytosol)
   KEGG R03530; MetaNetX MNXR101934

Genes: QQR09048_1, QQR09080_1

Subsystem: purine deoxyribonucleosides salvage